# Biosynthesis of cofactors - Pedobacter roseus
KEGG pathway proe01240
Organism: Pedobacter roseus (Prokaryotes > Bacteria > Bacteroidota > Pedobacter)
Projected from a reference pathway through KEGG orthologs, so not all of it need apply to this organism.
Class: Pathway map

Heme biosynthesis, plants and bacteria, glutamate => heme (module M00121, complete in this genome)
(1) L-Glutamate => L-Glutamyl-tRNA(Glu). tRNA(Glu) + L-Glutamate + ATP <=> L-Glutamyl-tRNA(Glu) + Diphosphate + AMP (R05578, EC 6.1.1.17). Catalysed by glutamyl-tRNA synthetase: H9L23_22590.
(2) L-Glutamyl-tRNA(Glu) => (S)-4-Amino-5-oxopentanoate. L-Glutamyl-tRNA(Glu) + NADPH + H+ <=> (S)-4-Amino-5-oxopentanoate + tRNA(Glu) + NADP+ (R04109, EC 1.2.1.70). Catalysed by glutamyl-tRNA reductase: hemA (H9L23_17260).
(3) (S)-4-Amino-5-oxopentanoate => 5-Aminolevulinate. 5-Aminolevulinate <=> (S)-4-Amino-5-oxopentanoate (R02272, EC 5.4.3.8). Catalysed by glutamate-1-semialdehyde 2,1-aminomutase: hemL (H9L23_17240).
(4) 5-Aminolevulinate => Porphobilinogen. 2 5-Aminolevulinate <=> Porphobilinogen + 2 H2O (R00036, EC 4.2.1.24). Catalysed by porphobilinogen synthase: hemB (H9L23_17245).
(5) Porphobilinogen => Hydroxymethylbilane. 4 Porphobilinogen + H2O <=> Hydroxymethylbilane + 4 Ammonia (R00084, EC 2.5.1.61). Catalysed by hydroxymethylbilane synthase: hemC (H9L23_17250).
(6) Hydroxymethylbilane => Uroporphyrinogen III. Hydroxymethylbilane <=> Uroporphyrinogen III + H2O (R03165, EC 4.2.1.75). Catalysed by uroporphyrinogen-III synthase: H9L23_19405.
(7) Uroporphyrinogen III => Coproporphyrinogen III. Uroporphyrinogen III <=> Coproporphyrinogen III + 4 CO2 (R03197, EC 4.1.1.37). Catalysed by uroporphyrinogen decarboxylase: hemE (H9L23_17220).
(8) Coproporphyrinogen III => Protoporphyrinogen IX. Coproporphyrinogen III + Oxygen <=> Protoporphyrinogen IX + 2 CO2 + 2 H2O (R03220, EC 1.3.3.3). Catalysed by coproporphyrinogen III oxidase: hemF (H9L23_10690). Alternatively: Coproporphyrinogen III + 2 S-Adenosyl-L-methionine <=> Protoporphyrinogen IX + 2 CO2 + 2 L-Methionine + 2 5'-Deoxyadenosine (R06895, EC 1.3.98.3). Catalysed by oxygen-independent coproporphyrinogen III oxidase: hemN (H9L23_09360).
(9) Protoporphyrinogen IX => Protoporphyrin. Protoporphyrinogen IX + 3 Acceptor <=> Protoporphyrin + 3 Reduced acceptor (R12605, EC 1.3.99.-). Catalysed by protoporphyrinogen IX oxidase: H9L23_17205.
(10) Protoporphyrin => Heme. Protoporphyrin + Fe2+ <=> Heme + 2 H+ (R00310, EC 4.98.1.1). Catalysed by protoporphyrin/coproporphyrin ferrochelatase: hemH (H9L23_26350).

Tetrahydrofolate biosynthesis, GTP => THF (module M00126, complete in this genome)
(1) GTP => Formamidopyrimidine nucleoside triphosphate. GTP + H2O <=> Formamidopyrimidine nucleoside triphosphate (R00428, EC 3.5.4.16). Catalysed by GTP cyclohydrolase IA: folE (H9L23_22885).
(2) Formamidopyrimidine nucleoside triphosphate => 2,5-Diaminopyrimidine nucleoside triphosphate. Formamidopyrimidine nucleoside triphosphate + H2O <=> 2,5-Diaminopyrimidine nucleoside triphosphate + Formate (R05046, EC 3.5.4.16). Catalysed by GTP cyclohydrolase IA: folE.
(3) 2,5-Diaminopyrimidine nucleoside triphosphate <=> 2,5-Diamino-6-(5'-triphosphoryl-3',4'-trihydroxy-2'-oxopentyl)-amino-4-oxopyrimidine (R05048, EC 3.5.4.16). Catalysed by GTP cyclohydrolase IA: folE.
(4) 2,5-Diamino-6-(5'-triphosphoryl-3',4'-trihydroxy-2'-oxopentyl)-amino-4-oxopyrimidine => 7,8-Dihydroneopterin 3'-triphosphate. 7,8-Dihydroneopterin 3'-triphosphate + H2O <=> 2,5-Diamino-6-(5'-triphosphoryl-3',4'-trihydroxy-2'-oxopentyl)-amino-4-oxopyrimidine (R04639, EC 3.5.4.16). Catalysed by GTP cyclohydrolase IA: folE.
(5) 7,8-Dihydroneopterin 3'-triphosphate => Dihydroneopterin phosphate. Reaction R04638. No gene is listed for this step.
(6) Dihydroneopterin phosphate => 7,8-Dihydroneopterin. Reaction R04621. No gene is listed for this step.
  Alternative to steps 5-6: 7,8-Dihydroneopterin 3'-triphosphate => 7,8-Dihydroneopterin. 7,8-Dihydroneopterin 3'-triphosphate + 3 H2O <=> 7,8-Dihydroneopterin + 3 Orthophosphate (R04620, EC 3.1.3.1). Catalysed by alkaline phosphatase: H9L23_03495, H9L23_11815.
(7) 7,8-Dihydroneopterin => 6-(Hydroxymethyl)-7,8-dihydropterin. 7,8-Dihydroneopterin <=> Glycolaldehyde + 6-(Hydroxymethyl)-7,8-dihydropterin (R03504, EC 4.1.2.25). Catalysed by 7,8-dihydroneopterin aldolase/epimerase/oxygenase: H9L23_09065.
(8) 6-(Hydroxymethyl)-7,8-dihydropterin => 6-Hydroxymethyl-7,8-dihydropterin diphosphate. ATP + 6-(Hydroxymethyl)-7,8-dihydropterin <=> AMP + 6-Hydroxymethyl-7,8-dihydropterin diphosphate (R03503, EC 2.7.6.3). Catalysed by 2-amino-4-hydroxy-6-hydroxymethyldihydropteridine diphosphokinase: folK (H9L23_05335).
(9) From the product of step 7: 6-(Hydroxymethyl)-7,8-dihydropterin => Dihydropteroate. 6-(Hydroxymethyl)-7,8-dihydropterin + 4-Aminobenzoate <=> Dihydropteroate + H2O (R03066, EC 2.5.1.15). Catalysed by dihydropteroate synthase: folP (H9L23_26240).
(10) From the product of step 8: 6-Hydroxymethyl-7,8-dihydropterin diphosphate => Dihydropteroate. 6-Hydroxymethyl-7,8-dihydropterin diphosphate + 4-Aminobenzoate <=> Diphosphate + Dihydropteroate (R03067, EC 2.5.1.15). Catalysed by dihydropteroate synthase: folP.
(11) Dihydropteroate => Dihydrofolate. ATP + Dihydropteroate + L-Glutamate <=> ADP + Orthophosphate + Dihydrofolate (R02237, EC 6.3.2.12, 6.3.2.17). Catalysed by dihydrofolate synthase / folylpolyglutamate synthase: H9L23_15875.
(12) Dihydrofolate <=> Tetrahydrofolate. Tetrahydrofolate + NAD+ <=> Dihydrofolate + NADH + H+ (R00936, EC 1.5.1.3). Catalysed by dihydrofolate reductase: H9L23_14300. Alternatively: Tetrahydrofolate + NADP+ <=> Dihydrofolate + NADPH + H+ (R00939, EC 1.5.1.3). Catalysed by dihydrofolate reductase: H9L23_14300.

Menaquinone biosynthesis, futalosine pathway (module M00930, complete in this genome)
(1) Chorismate => 3-[(1-Carboxyvinyl)oxy]benzoate. Chorismate <=> 3-[(1-Carboxyvinyl)oxy]benzoate + H2O (R10666, EC 4.2.1.151). Catalysed by chorismate dehydratase: H9L23_09195.
(2) 3-[(1-Carboxyvinyl)oxy]benzoate => 6-Amino-6-deoxyfutalosine. S-Adenosyl-L-methionine + 3-[(1-Carboxyvinyl)oxy]benzoate + H2O <=> 6-Amino-6-deoxyfutalosine + L-Methionine + HCO3- (R10667, EC 2.5.1.120). Catalysed by aminodeoxyfutalosine synthase: mqnE (H9L23_09185).
(3) 6-Amino-6-deoxyfutalosine => Futalosine. 6-Amino-6-deoxyfutalosine + H2O <=> Futalosine + Ammonia (R10695, EC 3.5.4.40). Catalysed by aminodeoxyfutalosine deaminase: H9L23_20285.
(4) Futalosine => Dehypoxanthine futalosine. Futalosine + H2O <=> Dehypoxanthine futalosine + Hypoxanthine (R08587, EC 3.2.2.26). Catalysed by futalosine hydrolase: mqnB (H9L23_22875).
(5) Dehypoxanthine futalosine => Cyclic dehypoxanthine futalosine. Dehypoxanthine futalosine + S-Adenosyl-L-methionine <=> Cyclic dehypoxanthine futalosine + 5'-Deoxyadenosine + L-Methionine (R08588, EC 1.21.98.1). Catalysed by cyclic dehypoxanthinyl futalosine synthase: H9L23_12940.
(6) Cyclic dehypoxanthine futalosine => 1,4-Dihydroxy-6-naphthoate. Cyclic dehypoxanthine futalosine <=> 1,4-Dihydroxy-6-naphthoate + Glycerone (R08589, EC 4.1.99.29). Catalysed by 5,8-dihydroxy-2-naphthoate synthase: H9L23_22870.

Pyrimidine ribonucleotide biosynthesis, UMP => UDP/UTP,CDP/CTP (module M00052, complete in this genome)
(1) UMP <=> UDP. ATP + UMP <=> ADP + UDP (R00158, EC 2.7.4.22). Catalysed by uridylate kinase: H9L23_20145.
(2) UDP <=> UTP. ATP + UDP <=> ADP + UTP (R00156, EC 2.7.4.6). Catalysed by nucleoside-diphosphate kinase: H9L23_25765.
(3) UTP => CTP. ATP + UTP + Ammonia <=> ADP + Orthophosphate + CTP (R00571, EC 6.3.4.2). Catalysed by CTP synthase: H9L23_08535. Alternatively: ATP + UTP + L-Glutamine + H2O <=> ADP + Orthophosphate + CTP + L-Glutamate (R00573, EC 6.3.4.2). Catalysed by CTP synthase: H9L23_08535.
(4) CTP <=> CDP. ATP + CDP <=> ADP + CTP (R00570, EC 2.7.4.6). Catalysed by nucleoside-diphosphate kinase: H9L23_25765.

NAD biosynthesis, aspartate => quinolinate => NAD (module M00115, complete in this genome)
(1) L-Aspartate => Iminoaspartate. L-Aspartate + Oxygen <=> Iminoaspartate + Hydrogen peroxide (R00481, EC 1.4.3.16). Catalysed by L-aspartate oxidase: nadB (H9L23_22175).
(2) Iminoaspartate => Quinolinate. Quinolinate + 2 H2O + Orthophosphate <=> Iminoaspartate + Glycerone phosphate (R04292, EC 2.5.1.72). Catalysed by quinolinate synthase: nadA (H9L23_22170).
(3) Quinolinate => Nicotinate D-ribonucleotide. Nicotinate D-ribonucleotide + Diphosphate + CO2 <=> Quinolinate + 5-Phospho-alpha-D-ribose 1-diphosphate (R03348, EC 2.4.2.19). Catalysed by nicotinate-nucleotide pyrophosphorylase (carboxylating): nadC (H9L23_15635).
(4) Nicotinate D-ribonucleotide => Deamino-NAD+. ATP + Nicotinate D-ribonucleotide <=> Diphosphate + Deamino-NAD+ (R03005, EC 2.7.7.18). Catalysed by nicotinate-nucleotide adenylyltransferase: H9L23_19975.
(5) Deamino-NAD+ => NAD+. ATP + Deamino-NAD+ + L-Glutamine + H2O <=> AMP + Diphosphate + NAD+ + L-Glutamate (R00257, EC 6.3.5.1). Catalysed by NAD+ synthase (glutamine-hydrolysing): H9L23_25030.

Coenzyme A biosynthesis, pantothenate => CoA (module M00120, complete in this genome)
(1) Pantothenate => D-4'-Phosphopantothenate. ATP + Pantothenate <=> ADP + D-4'-Phosphopantothenate (R03018, EC 2.7.1.33). Catalysed by type III pantothenate kinase: H9L23_20605.
(2) D-4'-Phosphopantothenate => (R)-4'-Phosphopantothenoyl-L-cysteine. CTP + D-4'-Phosphopantothenate + L-Cysteine <=> CMP + Diphosphate + (R)-4'-Phosphopantothenoyl-L-cysteine (R04231, EC 6.3.2.5). Catalysed by phosphopantothenoylcysteine decarboxylase / phosphopantothenate---cysteine ligase: coaBC (H9L23_15935).
(3) (R)-4'-Phosphopantothenoyl-L-cysteine => Pantetheine 4'-phosphate. (R)-4'-Phosphopantothenoyl-L-cysteine <=> Pantetheine 4'-phosphate + CO2 (R03269, EC 4.1.1.36). Catalysed by phosphopantothenoylcysteine decarboxylase / phosphopantothenate---cysteine ligase: coaBC.
(4) Pantetheine 4'-phosphate => Dephospho-CoA. ATP + Pantetheine 4'-phosphate <=> Diphosphate + Dephospho-CoA (R03035, EC 2.7.7.3). Catalysed by pantetheine-phosphate adenylyltransferase: coaD (H9L23_13915).
(5) Dephospho-CoA => CoA. ATP + Dephospho-CoA <=> ADP + CoA (R00130, EC 2.7.1.24). Catalysed by dephospho-CoA kinase: H9L23_14435.

Biotin biosynthesis, pimeloyl-ACP/CoA => biotin (module M00123, complete in this genome)
(1) Pimeloyl-[acyl-carrier protein] => 8-Amino-7-oxononanoate. Pimeloyl-[acyl-carrier protein] + L-Alanine <=> 8-Amino-7-oxononanoate + Acyl-carrier protein + CO2 (R10124, EC 2.3.1.47). Catalysed by 8-amino-7-oxononanoate synthase: H9L23_08915, H9L23_13415, H9L23_22510.
(2) New starting compound: Pimeloyl-CoA => 8-Amino-7-oxononanoate. Pimeloyl-CoA + L-Alanine <=> 8-Amino-7-oxononanoate + CoA + CO2 (R03210, EC 2.3.1.47). Catalysed by 8-amino-7-oxononanoate synthase: H9L23_08915, H9L23_13415, H9L23_22510.
(3) 8-Amino-7-oxononanoate => 7,8-Diaminononanoate. S-Adenosyl-L-methionine + 8-Amino-7-oxononanoate <=> S-Adenosyl-4-methylthio-2-oxobutanoate + 7,8-Diaminononanoate (R03231, EC 2.6.1.62). Catalysed by adenosylmethionine---8-amino-7-oxononanoate aminotransferase: bioA (H9L23_08755).
(4) 7,8-Diaminononanoate => Dethiobiotin. ATP + 7,8-Diaminononanoate + CO2 <=> ADP + Orthophosphate + Dethiobiotin (R03182, EC 6.3.3.3). Catalysed by dethiobiotin synthetase: bioD (H9L23_08910).
(5) Dethiobiotin => Biotin. Dethiobiotin + Sulfur donor + 2 S-Adenosyl-L-methionine + 2 e- + 2 H+ <=> Biotin + 2 L-Methionine + 2 5'-Deoxyadenosine (R01078, EC 2.8.1.6). Catalysed by biotin synthase: bioB (H9L23_09755).

Adenine ribonucleotide biosynthesis, IMP => ADP,ATP (module M00049, complete in this genome)
(1) IMP => N6-(1,2-Dicarboxyethyl)-AMP. GTP + IMP + L-Aspartate <=> GDP + Orthophosphate + N6-(1,2-Dicarboxyethyl)-AMP (R01135, EC 6.3.4.4). Catalysed by adenylosuccinate synthase: H9L23_15605.
(2) N6-(1,2-Dicarboxyethyl)-AMP => AMP. N6-(1,2-Dicarboxyethyl)-AMP <=> Fumarate + AMP (R01083, EC 4.3.2.2). Catalysed by adenylosuccinate lyase: purB (H9L23_07240).
(3) AMP => ADP. ATP + AMP <=> 2 ADP (R00127, EC 2.7.4.3). Catalysed by adenylate kinase: H9L23_17010.
(4) ADP => ATP. ATP + NDP <=> ADP + Nucleoside triphosphate (R00331, EC 2.7.4.6). Catalysed by nucleoside-diphosphate kinase: H9L23_25765.

Lipoic acid biosynthesis, plants and bacteria, octanoyl-ACP => dihydrolipoyl-E2/H (module M00881, complete in this genome)
(1) Octanoyl-[acp] => [Lipoyl-carrier protein E2]-N6-octanoyl-L-lysine. Octanoyl-[acp] + Lipoyl-carrier protein E2 <=> [Lipoyl-carrier protein E2]-N6-octanoyl-L-lysine + Acyl-carrier protein (R12427, EC 2.3.1.181). Catalysed by lipoyl(octanoyl) transferase: lipB (H9L23_23575).
(2) [Lipoyl-carrier protein E2]-N6-octanoyl-L-lysine => Enzyme N6-(dihydrolipoyl)lysine. [Lipoyl-carrier protein E2]-N6-octanoyl-L-lysine + [Fe-S] cluster scaffold protein carrying a [4Fe-4S]2+ cluster + 2 S-Adenosyl-L-methionine + 2 Reduced [2Fe-2S] ferredoxin + 8 H+ <=> Enzyme N6-(dihydrolipoyl)lysine + [Fe-S] cluster scaffold protein + 2 Hydrogen sulfide + 4 Fe2+ + 2 L-Methionine + 2 5'-Deoxyadenosine + 2 Oxidized [2Fe-2S] ferredoxin (R12423, EC 2.8.1.8). Catalysed by lipoyl synthase: lipA (H9L23_25865).
(3) From the substrate of step 1: Octanoyl-[acp] => [Glycine cleavage system H]-N6-octanoyl-L-lysine. Octanoyl-[acp] + Glycine cleavage system H <=> [Glycine cleavage system H]-N6-octanoyl-L-lysine + Acyl-carrier protein (R12428, EC 2.3.1.181). Catalysed by lipoyl(octanoyl) transferase: lipB.
(4) [Glycine cleavage system H]-N6-octanoyl-L-lysine => Dihydrolipoylprotein. [Glycine cleavage system H]-N6-octanoyl-L-lysine + [Fe-S] cluster scaffold protein carrying a [4Fe-4S]2+ cluster + 2 S-Adenosyl-L-methionine + 2 Reduced [2Fe-2S] ferredoxin + 8 H+ <=> Dihydrolipoylprotein + [Fe-S] cluster scaffold protein + 2 Hydrogen sulfide + 4 Fe2+ + 2 L-Methionine + 2 5'-Deoxyadenosine + 2 Oxidized [2Fe-2S] ferredoxin (R12424, EC 2.8.1.8). Catalysed by lipoyl synthase: lipA.

Riboflavin biosynthesis, plants and bacteria, GTP => riboflavin/FMN/FAD (module M00125, partly present)
(1) GTP => 2,5-Diamino-6-(5-phospho-D-ribosylamino)pyrimidin-4(3H)-one. GTP + 4 H2O <=> Formate + 2,5-Diamino-6-(5-phospho-D-ribosylamino)pyrimidin-4(3H)-one + 2 Orthophosphate (R00425, EC 3.5.4.25). Catalysed by 3,4-dihydroxy 2-butanone 4-phosphate synthase / GTP cyclohydrolase II: H9L23_01135.
(2) 2,5-Diamino-6-(5-phospho-D-ribosylamino)pyrimidin-4(3H)-one => 5-Amino-6-(5'-phosphoribosylamino)uracil. 2,5-Diamino-6-(5-phospho-D-ribosylamino)pyrimidin-4(3H)-one + H2O <=> 5-Amino-6-(5'-phosphoribosylamino)uracil + Ammonia (R03459, EC 3.5.4.26). Catalysed by diaminohydroxyphosphoribosylaminopyrimidine deaminase / 5-amino-6-(5-phosphoribosylamino)uracil reductase: ribD (H9L23_09695).
(3) 5-Amino-6-(5'-phosphoribosylamino)uracil => 5-Amino-6-(5'-phospho-D-ribitylamino)uracil. 5-Amino-6-(5'-phospho-D-ribitylamino)uracil + NADP+ <=> 5-Amino-6-(5'-phosphoribosylamino)uracil + NADPH + H+ (R03458, EC 1.1.1.193). Catalysed by diaminohydroxyphosphoribosylaminopyrimidine deaminase / 5-amino-6-(5-phosphoribosylamino)uracil reductase: ribD.
(4) 5-Amino-6-(5'-phospho-D-ribitylamino)uracil => 5-Amino-6-(1-D-ribitylamino)uracil. Reaction R07280. No gene is listed for this step.
(5) New starting compound: D-Ribulose 5-phosphate => L-3,4-Dihydroxybutan-2-one 4-phosphate. D-Ribulose 5-phosphate <=> L-3,4-Dihydroxybutan-2-one 4-phosphate + Formate (R07281, EC 4.1.99.12). Catalysed by 3,4-dihydroxy 2-butanone 4-phosphate synthase / GTP cyclohydrolase II: H9L23_01135.
(6) 5-Amino-6-(1-D-ribitylamino)uracil + L-3,4-Dihydroxybutan-2-one 4-phosphate => 6,7-Dimethyl-8-(D-ribityl)lumazine. 5-Amino-6-(1-D-ribitylamino)uracil + L-3,4-Dihydroxybutan-2-one 4-phosphate <=> 6,7-Dimethyl-8-(D-ribityl)lumazine + 2 H2O + Orthophosphate (R04457, EC 2.5.1.78). Catalysed by 6,7-dimethyl-8-ribityllumazine synthase: H9L23_18470.
(7) 6,7-Dimethyl-8-(D-ribityl)lumazine => Riboflavin. 2 6,7-Dimethyl-8-(D-ribityl)lumazine <=> Riboflavin + 5-Amino-6-(1-D-ribitylamino)uracil (R00066, EC 2.5.1.9). Catalysed by riboflavin synthase: H9L23_03140.
(8) Riboflavin => FMN. ATP + Riboflavin <=> ADP + FMN (R00549, EC 2.7.1.26). Catalysed by riboflavin kinase / FMN adenylyltransferase: H9L23_17470.
(9) FMN => FAD. ATP + FMN <=> Diphosphate + FAD (R00161, EC 2.7.7.2). Catalysed by riboflavin kinase / FMN adenylyltransferase: H9L23_17470.

Thiamine biosynthesis, prokaryotes, AIR (+ DXP/tyrosine) => TMP/TPP (module M00127, partly present)
(1) Sulfur-carrier protein => Adenylyl-[sulfur-carrier protein]. Reaction R07459. No gene is listed for this step.
(2) Adenylyl-[sulfur-carrier protein] => Thiocarboxy-[sulfur-carrier protein]. Reaction R07461. No gene is listed for this step.
(3) New starting compound: L-Tyrosine => Iminoglycine. L-Tyrosine + S-Adenosyl-L-methionine + Reduced acceptor <=> Iminoglycine + 4-Cresol + 5'-Deoxyadenosine + L-Methionine + Acceptor (R10246, EC 4.1.99.19). Catalysed by 2-iminoacetate synthase: thiH (H9L23_20900).
(4) 1-Deoxy-D-xylulose 5-phosphate + Iminoglycine + Thiocarboxy-[sulfur-carrier protein] => 2-[(2R,5Z)-2-Carboxy-4-methylthiazol-5(2H)-ylidene]ethyl phosphate. 1-Deoxy-D-xylulose 5-phosphate + Iminoglycine + Thiocarboxy-[sulfur-carrier protein] <=> 2-[(2R,5Z)-2-Carboxy-4-methylthiazol-5(2H)-ylidene]ethyl phosphate + Sulfur-carrier protein + 2 H2O (R10247, EC 2.8.1.10). Catalysed by thiazole synthase: H9L23_20905.
(5) 2-[(2R,5Z)-2-Carboxy-4-methylthiazol-5(2H)-ylidene]ethyl phosphate => 2-(2-Carboxy-4-methylthiazol-5-yl)ethyl phosphate. Reaction R09977. No gene is listed for this step.
(6) New starting compound: Aminoimidazole ribotide => 4-Amino-2-methyl-5-(phosphooxymethyl)pyrimidine. Aminoimidazole ribotide + S-Adenosyl-L-methionine <=> 4-Amino-2-methyl-5-(phosphooxymethyl)pyrimidine + 5'-Deoxyadenosine + L-Methionine + Formate + CO (R03472, EC 4.1.99.17). Catalysed by phosphomethylpyrimidine synthase: thiC (H9L23_20920).
(7) 4-Amino-2-methyl-5-(phosphooxymethyl)pyrimidine => 4-Amino-5-hydroxymethyl-2-methylpyrimidine diphosphate. ATP + 4-Amino-2-methyl-5-(phosphooxymethyl)pyrimidine <=> ADP + 4-Amino-5-hydroxymethyl-2-methylpyrimidine diphosphate (R04509, EC 2.7.4.7). Catalysed by hydroxymethylpyrimidine/phosphomethylpyrimidine kinase: thiD (H9L23_25190).
(8) 4-Amino-5-hydroxymethyl-2-methylpyrimidine diphosphate + 2-(2-Carboxy-4-methylthiazol-5-yl)ethyl phosphate => Thiamin monophosphate. 4-Amino-5-hydroxymethyl-2-methylpyrimidine diphosphate + 2-(2-Carboxy-4-methylthiazol-5-yl)ethyl phosphate <=> Thiamin monophosphate + Diphosphate + CO2 (R10712, EC 2.5.1.3). Catalysed by thiamine-phosphate pyrophosphorylase: H9L23_20910, H9L23_20915, H9L23_21025.
(9) Thiamin monophosphate => Thiamin diphosphate. ATP + Thiamin monophosphate <=> ADP + Thiamin diphosphate (R00617, EC 2.7.4.16). Catalysed by thiamine-monophosphate kinase: thiL (H9L23_22160).

De novo pyrimidine biosynthesis, glutamine (+ PRPP) => UMP (module M00051, partly present)
(1) L-Glutamine => Carbamoyl phosphate. 2 ATP + L-Glutamine + HCO3- + H2O <=> 2 ADP + Orthophosphate + L-Glutamate + Carbamoyl phosphate (R00575, EC 6.3.5.5). Catalysed by carbamoyl-phosphate synthase large subunit: carB (H9L23_21005), H9L23_24045; carbamoyl-phosphate synthase small subunit: carA (H9L23_16490).
(2) Carbamoyl phosphate => N-Carbamoyl-L-aspartate. Carbamoyl phosphate + L-Aspartate <=> Orthophosphate + N-Carbamoyl-L-aspartate (R01397, EC 2.1.3.2). Catalysed by aspartate carbamoyltransferase catalytic subunit: H9L23_15765.
(3) N-Carbamoyl-L-aspartate => (S)-Dihydroorotate. (S)-Dihydroorotate + H2O <=> N-Carbamoyl-L-aspartate (R01993, EC 3.5.2.3). Catalysed by dihydroorotase: H9L23_04290, H9L23_04665.
(4) (S)-Dihydroorotate => Orotate. (S)-Dihydroorotate + Quinone <=> Orotate + Hydroquinone (R01868, EC 1.3.5.2). Catalysed by dihydroorotate dehydrogenase: H9L23_14980.
(5) Orotate + 5-Phospho-alpha-D-ribose 1-diphosphate => Orotidine 5'-phosphate. Orotidine 5'-phosphate + Diphosphate <=> Orotate + 5-Phospho-alpha-D-ribose 1-diphosphate (R01870, EC 2.4.2.10). Catalysed by orotate phosphoribosyltransferase: H9L23_13960.
(6) Orotidine 5'-phosphate => UMP. Orotidine 5'-phosphate <=> UMP + CO2 (R00965, EC 4.1.1.23). Catalysed by orotidine-5'-phosphate decarboxylase: pyrF (H9L23_05355).

Pimeloyl-ACP biosynthesis, BioC-BioH pathway, malonyl-ACP => pimeloyl-ACP (module M00572, partly present)
(1) Malonyl-[acyl-carrier protein] => Malonyl-[acp] methyl ester. Reaction R09543. No gene is listed for this step.
(2) Malonyl-[acp] methyl ester => 3-Ketoglutaryl-[acp] methyl ester. Malonyl-[acp] methyl ester + Malonyl-[acyl-carrier protein] <=> 3-Ketoglutaryl-[acp] methyl ester + CO2 + Acyl-carrier protein (R10115, EC 2.3.1.179). Catalysed by 3-oxoacyl-[acyl-carrier-protein] synthase II: fabF (H9L23_11440), fabF (H9L23_19930).
(3) 3-Ketoglutaryl-[acp] methyl ester => 3-Hydroxyglutaryl-[acp] methyl ester. 3-Ketoglutaryl-[acp] methyl ester + NADPH + H+ <=> 3-Hydroxyglutaryl-[acp] methyl ester + NADP+ (R10116, EC 1.1.1.100). Catalysed by 3-oxoacyl-[acyl-carrier protein] reductase: H9L23_00320, H9L23_07960, fabG (H9L23_16755).
(4) 3-Hydroxyglutaryl-[acp] methyl ester => Enoylglutaryl-[acp] methyl ester. 3-Hydroxyglutaryl-[acp] methyl ester <=> Enoylglutaryl-[acp] methyl ester + H2O (R10117, EC 4.2.1.59). Catalysed by 3-hydroxyacyl-[acyl-carrier-protein] dehydratase: H9L23_17845.
(5) Enoylglutaryl-[acp] methyl ester => Glutaryl-[acp] methyl ester. Reaction R10118. No gene is listed for this step.
(6) Glutaryl-[acp] methyl ester => 3-Ketopimeloyl-[acp] methyl ester. Glutaryl-[acp] methyl ester + Malonyl-[acyl-carrier protein] <=> 3-Ketopimeloyl-[acp] methyl ester + CO2 + Acyl-carrier protein (R10119, EC 2.3.1.179). Catalysed by 3-oxoacyl-[acyl-carrier-protein] synthase II: fabF.
(7) 3-Ketopimeloyl-[acp] methyl ester => 3-Hydroxypimeloyl-[acp] methyl ester. 3-Ketopimeloyl-[acp] methyl ester + NADPH + H+ <=> 3-Hydroxypimeloyl-[acp] methyl ester + NADP+ (R10120, EC 1.1.1.100). Catalysed by 3-oxoacyl-[acyl-carrier protein] reductase: H9L23_00320, H9L23_07960, fabG.
(8) 3-Hydroxypimeloyl-[acp] methyl ester => Enoylpimeloyl-[acp] methyl ester. 3-Hydroxypimeloyl-[acp] methyl ester <=> Enoylpimeloyl-[acp] methyl ester + H2O (R10121, EC 4.2.1.59). Catalysed by 3-hydroxyacyl-[acyl-carrier-protein] dehydratase: H9L23_17845.
(9) Enoylpimeloyl-[acp] methyl ester => Pimeloyl-[acyl-carrier protein] methyl ester. Reaction R10122. No gene is listed for this step.
(10) Pimeloyl-[acyl-carrier protein] methyl ester => Pimeloyl-[acyl-carrier protein]. Reaction R09725. No gene is listed for this step.

NAD biosynthesis, tryptophan => quinolinate => NAD (module M00912, partly present)
(1) L-Tryptophan => L-Formylkynurenine. L-Tryptophan + Oxygen <=> L-Formylkynurenine (R00678, EC 1.13.11.11). Catalysed by tryptophan 2,3-dioxygenase: H9L23_23635.
(2) L-Formylkynurenine => L-Kynurenine. Reaction R01959. No gene is listed for this step.
(3) L-Kynurenine => 3-Hydroxy-L-kynurenine. Reaction R01960. No gene is listed for this step.
(4) 3-Hydroxy-L-kynurenine => 3-Hydroxyanthranilate. 3-Hydroxy-L-kynurenine + H2O <=> 3-Hydroxyanthranilate + L-Alanine (R02668, EC 3.7.1.3). Catalysed by kynureninase: kynU (H9L23_10750).
(5) 3-Hydroxyanthranilate => 2-Amino-3-carboxymuconate semialdehyde. Reaction R02665. No gene is listed for this step.
(6) 2-Amino-3-carboxymuconate semialdehyde => Quinolinate. Quinolinate + H2O <=> 2-Amino-3-carboxymuconate semialdehyde (R04293). Non-enzymatic.
(7) Quinolinate => Nicotinate D-ribonucleotide. Reaction R03348 (nadC), as in step 3 of module M00115.
(8) Nicotinate D-ribonucleotide => Deamino-NAD+. Reaction R03005 (H9L23_19975), as in step 4 of module M00115.
(9) Deamino-NAD+ => NAD+. Reaction R00257 (H9L23_25030), as in step 5 of module M00115.

Pantothenate biosynthesis, valine/L-aspartate => pantothenate (module M00119, partly present)
(1) L-Valine <=> 3-Methyl-2-oxobutanoic acid. L-Valine + 2-Oxoglutarate <=> 3-Methyl-2-oxobutanoic acid + L-Glutamate (R01214, EC 2.6.1.42). Catalysed by branched-chain amino acid aminotransferase: H9L23_15755, ilvE (H9L23_17075), H9L23_23640.
(2) 3-Methyl-2-oxobutanoic acid => 2-Dehydropantoate. 5,10-Methylenetetrahydrofolate + 3-Methyl-2-oxobutanoic acid + H2O <=> Tetrahydrofolate + 2-Dehydropantoate (R01226, EC 2.1.2.11). Catalysed by 3-methyl-2-oxobutanoate hydroxymethyltransferase: panB (H9L23_16485).
(3) 2-Dehydropantoate => (R)-Pantoate. Reaction R02472. No gene is listed for this step.
(4) New starting compound: L-Aspartate => beta-Alanine. L-Aspartate <=> beta-Alanine + CO2 (R00489, EC 4.1.1.11). Catalysed by aspartate 1-decarboxylase: H9L23_23695.
(5) (R)-Pantoate + beta-Alanine => Pantothenate. ATP + (R)-Pantoate + beta-Alanine <=> AMP + Diphosphate + Pantothenate (R02473, EC 6.3.2.1). Catalysed by pantoate--beta-alanine ligase: H9L23_23690.

Molybdenum cofactor biosynthesis, GTP => molybdenum cofactor (module M00880, partly present)
(1) GTP => (8S)-3',8-Cyclo-7,8-dihydroguanosine 5'-triphosphate. GTP + S-Adenosyl-L-methionine + Reduced acceptor <=> (8S)-3',8-Cyclo-7,8-dihydroguanosine 5'-triphosphate + 5'-Deoxyadenosine + L-Methionine + Acceptor (R09394, EC 4.1.99.22). Catalysed by GTP 3',8-cyclase: moaA (H9L23_13770).
(2) (8S)-3',8-Cyclo-7,8-dihydroguanosine 5'-triphosphate => Precursor Z. (8S)-3',8-Cyclo-7,8-dihydroguanosine 5'-triphosphate + H2O <=> Precursor Z + Diphosphate (R11372, EC 4.6.1.17). Catalysed by cyclic pyranopterin monophosphate synthase: H9L23_13805.
(3) Precursor Z => Molybdopterin. Precursor Z + 2 Thiocarboxy-[sulfur-carrier protein] <=> Molybdopterin + 2 Sulfur-carrier protein (R09395, EC 2.8.1.12). Catalysed by molybdopterin synthase catalytic subunit: H9L23_13800.
(4) Molybdopterin => Adenylated molybdopterin. Reaction R09726. No gene is listed for this step.
(5) Adenylated molybdopterin => Molybdoenzyme molybdenum cofactor. Adenylated molybdopterin + Molybdate <=> Molybdoenzyme molybdenum cofactor + AMP + H2O (R09735, EC 2.10.1.1). Catalysed by molybdopterin molybdotransferase: H9L23_13775.

C1-unit interconversion, prokaryotes (module M00140, partly present)
(1) Tetrahydrofolate => 5,10-Methylenetetrahydrofolate. 5,10-Methylenetetrahydrofolate + Glycine + H2O <=> Tetrahydrofolate + L-Serine (R00945, EC 2.1.2.1). Catalysed by glycine hydroxymethyltransferase: H9L23_20395.
(2) 5,10-Methylenetetrahydrofolate <=> 5,10-Methenyltetrahydrofolate. 5,10-Methylenetetrahydrofolate + NADP+ <=> 5,10-Methenyltetrahydrofolate + NADPH (R01220, EC 1.5.1.5). Catalysed by methylenetetrahydrofolate dehydrogenase (NADP+) / methenyltetrahydrofolate cyclohydrolase: H9L23_10020.
(3) 5,10-Methenyltetrahydrofolate <=> 10-Formyltetrahydrofolate. 5,10-Methenyltetrahydrofolate + H2O <=> 10-Formyltetrahydrofolate + H+ (R01655, EC 3.5.4.9). Catalysed by methylenetetrahydrofolate dehydrogenase (NADP+) / methenyltetrahydrofolate cyclohydrolase: H9L23_10020.
(4) 10-Formyltetrahydrofolate => Tetrahydrofolate. Reaction R00943. No gene is listed for this step.

Further reactions
  Uroporphyrinogen III => Precorrin 2. 2 S-Adenosyl-L-methionine + Uroporphyrinogen III <=> 2 S-Adenosyl-L-homocysteine + Precorrin 2 (R03194, EC 2.1.1.107). Catalysed by uroporphyrin-III C-methyltransferase: cobA (H9L23_05035), cobA (H9L23_05065), cobA (H9L23_06215).
  1,4-Dihydroxy-2-naphthoyl-CoA => 1,4-Dihydroxy-2-naphthoate. 1,4-Dihydroxy-2-naphthoyl-CoA + H2O <=> 1,4-Dihydroxy-2-naphthoate + CoA (R07262, EC 3.1.2.28). Catalysed by 1,4-dihydroxy-2-naphthoyl-CoA hydrolase: H9L23_22575.
  Demethylmenaquinol => Menaquinol. Demethylmenaquinol + S-Adenosyl-L-methionine <=> Menaquinol + S-Adenosyl-L-homocysteine (R09736, EC 2.1.1.163). Catalysed by demethylmenaquinone methyltransferase / 2-methoxy-6-polyprenyl-1,4-benzoquinol methylase: ubiE (H9L23_16310).
  4-Hydroxybenzoate + all-trans-Polyprenyl diphosphate => 4-Hydroxy-3-polyprenylbenzoate. all-trans-Polyprenyl diphosphate + 4-Hydroxybenzoate <=> 4-Hydroxy-3-polyprenylbenzoate + Diphosphate (R05000, EC 2.5.1.39). Catalysed by 4-hydroxybenzoate polyprenyltransferase: H9L23_16320.
  4-Hydroxy-3-polyprenylbenzoate => 2-Polyprenylphenol. 2-Polyprenylphenol + CO2 <=> 4-Hydroxy-3-polyprenylbenzoate (R04985, EC 4.1.1.98). Catalysed by 4-hydroxy-3-polyprenylbenzoate decarboxylase: H9L23_07345; flavin prenyltransferase: H9L23_07215.
  2-Methoxy-6-all-trans-polyprenyl-1,4-benzoquinol => 5-Methoxy-2-methyl-3-(all-trans-polyprenyl)benzene-1,4-diol. S-Adenosyl-L-methionine + 2-Methoxy-6-all-trans-polyprenyl-1,4-benzoquinol <=> S-Adenosyl-L-homocysteine + 5-Methoxy-2-methyl-3-(all-trans-polyprenyl)benzene-1,4-diol (R09737, EC 2.1.1.201). Catalysed by demethylmenaquinone methyltransferase / 2-methoxy-6-polyprenyl-1,4-benzoquinol methylase: ubiE.
  Cob(II)yrinate a,c diamide => Adenosyl cobyrinate a,c diamide. 2 ATP + 2 Cob(II)yrinate a,c diamide + [Reduced NADPH---hemoprotein reductase] <=> 2 Triphosphate + 2 Adenosyl cobyrinate a,c diamide + [Oxidized NADPH---hemoprotein reductase] (R12184, EC 2.5.1.17). Catalysed by cob(I)alamin adenosyltransferase: H9L23_08600.
  Coproporphyrin III => Fe-coproporphyrin III. Fe-coproporphyrin III + 2 H+ <=> Coproporphyrin III + Fe2+ (R11329, EC 4.99.1.9). Catalysed by protoporphyrin/coproporphyrin ferrochelatase: hemH.
  D-Fructose 6-phosphate => D-Mannose 6-phosphate. D-Mannose 6-phosphate <=> D-Fructose 6-phosphate (R00772, EC 5.3.1.8). Catalysed by mannose-6-phosphate isomerase: H9L23_01490.
  UDP-glucose => UDP-glucuronate. UDP-glucose + H2O + 2 NAD+ <=> UDP-glucuronate + 2 NADH + 2 H+ (R00286, EC 1.1.1.22). Catalysed by UDPglucose 6-dehydrogenase: H9L23_00005, H9L23_12560.
  beta-D-Glucuronoside => D-Glucuronate. H2O + beta-D-Glucuronoside <=> D-Glucuronate + Alcohol (R01478, EC 3.2.1.31). Catalysed by beta-glucuronidase: H9L23_08380.
  L-Gulonate => L-Gulono-1,4-lactone. L-Gulono-1,4-lactone + H2O <=> L-Gulonate (R02933, EC 3.1.1.17). Catalysed by gluconolactonase: H9L23_13865.
  2-Oxo-3-hydroxy-4-phosphobutanoate <=> O-Phospho-4-hydroxy-L-threonine. O-Phospho-4-hydroxy-L-threonine + 2-Oxoglutarate <=> 2-Oxo-3-hydroxy-4-phosphobutanoate + L-Glutamate (R05085, EC 2.6.1.52). Catalysed by phosphoserine aminotransferase: serC (H9L23_04885), serC (H9L23_11050).
  3-Amino-2-oxopropyl phosphate => Pyridoxine phosphate. 3-Amino-2-oxopropyl phosphate + 1-Deoxy-D-xylulose 5-phosphate <=> Pyridoxine phosphate + Orthophosphate + 2 H2O (R05838, EC 2.6.99.2). Catalysed by pyridoxine 5-phosphate synthase: H9L23_26125.
  Pyridoxine phosphate => Pyridoxal phosphate. Pyridoxine phosphate + Oxygen <=> Hydrogen peroxide + Pyridoxal phosphate (R00278, EC 1.4.3.5). Catalysed by pyridoxamine 5'-phosphate oxidase: pdxH (H9L23_11370).
  Thiamin monophosphate => Thiamine. Thiamin monophosphate + H2O <=> Thiamine + Orthophosphate (R02135, EC 3.1.3.1). Catalysed by alkaline phosphatase: H9L23_03495, H9L23_11815.
  Phosphoenolpyruvate => (2R)-O-Phospho-3-sulfolactate. (2R)-O-Phospho-3-sulfolactate <=> Sulfite + Phosphoenolpyruvate (R07476, EC 4.4.1.19). Catalysed by phosphosulfolactate synthase: H9L23_21340.
  (2R)-O-Phospho-3-sulfolactate => (2R)-3-Sulfolactate. (2R)-O-Phospho-3-sulfolactate + H2O <=> (2R)-3-Sulfolactate + Orthophosphate (R05789, EC 3.1.3.71). Catalysed by 2-phosphosulfolactate phosphatase: H9L23_25000.
  3-Aminopropanal => beta-Alanine. 3-Aminopropanal + NAD+ + H2O <=> beta-Alanine + NADH + H+ (R00904, EC 1.2.1.3). Catalysed by aldehyde dehydrogenase (NAD+): H9L23_22335.
  8-Amino-7-(carboxyamino)nonanoate => Dethiobiotin. 8-Amino-7-(carboxyamino)nonanoate + ATP <=> Dethiobiotin + ADP + Orthophosphate (R12934, EC 6.3.3.3). Catalysed by dethiobiotin synthetase: bioD.
  Chorismate => 4-Amino-4-deoxychorismate. Chorismate + L-Glutamine <=> 4-Amino-4-deoxychorismate + L-Glutamate (R01716, EC 2.6.1.85). Catalysed by para-aminobenzoate synthetase component I: H9L23_15620.
  Phylloquinone => Phylloquinol. Phylloquinone + NADH + H+ <=> Phylloquinol + NAD+ (R03816, EC 1.6.5.2). Catalysed by NAD(P)H dehydrogenase (quinone): H9L23_24780; NAD(P)H dehydrogenase (quinone): H9L23_02380, H9L23_10430.
  Heme => Heme O. Heme + H2O + trans,trans-Farnesyl diphosphate <=> Heme O + Diphosphate (R07411, EC 2.5.1.141). Catalysed by heme o synthase: cyoE (H9L23_19075).
  Heme O => Heme A. Heme O + H2O + 2 Acceptor <=> Heme A + 2 Reduced acceptor (R07412, EC 1.17.99.9). Catalysed by heme a synthase: H9L23_19080.
  GTP => 7,8-Dihydroneopterin 3'-triphosphate. GTP + H2O <=> 7,8-Dihydroneopterin 3'-triphosphate + Formate (R00424, EC 3.5.4.16). Catalysed by GTP cyclohydrolase IA: folE.
  7,8-Dihydroneopterin 3'-triphosphate => 6-Pyruvoyltetrahydropterin. 7,8-Dihydroneopterin 3'-triphosphate <=> 6-Pyruvoyltetrahydropterin + Triphosphate (R04286, EC 4.2.3.12). Catalysed by 6-pyruvoyltetrahydropterin/6-carboxytetrahydropterin synthase: H9L23_22880.
  4-Methyl-5-(2-phosphooxyethyl)thiazole + 4-Amino-5-hydroxymethyl-2-methylpyrimidine diphosphate => Thiamin monophosphate. 4-Amino-5-hydroxymethyl-2-methylpyrimidine diphosphate + 4-Methyl-5-(2-phosphooxyethyl)thiazole <=> Diphosphate + Thiamin monophosphate (R03223, EC 2.5.1.3). Catalysed by thiamine-phosphate pyrophosphorylase: H9L23_20910, H9L23_20915, H9L23_21025.
  Menaquinone => Menaquinol. Menaquinone + H+ + NADH <=> Menaquinol + NAD+ (R02964, EC 1.6.5.2). Catalysed by NAD(P)H dehydrogenase (quinone): H9L23_24780; NAD(P)H dehydrogenase (quinone): H9L23_02380, H9L23_10430.
  NAD+ => NADP+. ATP + NAD+ <=> ADP + NADP+ (R00104, EC 2.7.1.23). Catalysed by NAD+ kinase: H9L23_16280.
  Dihydrofolate <=> Folate. Dihydrofolate + NAD+ <=> Folate + NADH + H+ (R02235, EC 1.5.1.3). Catalysed by dihydrofolate reductase: H9L23_14300.
  Folate => Tetrahydrofolate. Tetrahydrofolate + 2 NAD+ <=> Folate + 2 NADH + 2 H+ (R00937, EC 1.5.1.3). Catalysed by dihydrofolate reductase: H9L23_14300.
  Tetrahydrofolate <=> THF-L-glutamate. ATP + Tetrahydrofolate + L-Glutamate <=> ADP + Orthophosphate + THF-L-glutamate (R00942, EC 6.3.2.17). Catalysed by dihydrofolate synthase / folylpolyglutamate synthase: H9L23_15875.
  Folate => Tetrahydrofolate. Tetrahydrofolate + 2 NADP+ <=> Folate + 2 NADPH + 2 H+ (R00940, EC 1.5.1.3). Catalysed by dihydrofolate reductase: H9L23_14300.
  Dihydrofolate <=> Folate. Dihydrofolate + NADP+ <=> Folate + NADPH + H+ (R02236, EC 1.5.1.3). Catalysed by dihydrofolate reductase: H9L23_14300.
  UDP-glucuronate <=> UDP-D-galacturonate (R01385, EC 5.1.3.6). Catalysed by UDP-glucuronate 4-epimerase: H9L23_09495.
  Thiamine => 5-(2-Hydroxyethyl)-4-methylthiazole + 4-Amino-5-hydroxymethyl-2-methylpyrimidine. Thiamine + H2O <=> 4-Amino-5-hydroxymethyl-2-methylpyrimidine + 5-(2-Hydroxyethyl)-4-methylthiazole + H+ (R02133, EC 3.5.99.2). Catalysed by thiaminase (transcriptional activator TenA): H9L23_25195.
  4-Amino-5-hydroxymethyl-2-methylpyrimidine => 4-Amino-2-methyl-5-(phosphooxymethyl)pyrimidine. ATP + 4-Amino-5-hydroxymethyl-2-methylpyrimidine <=> ADP + 4-Amino-2-methyl-5-(phosphooxymethyl)pyrimidine (R03471, EC 2.7.1.49). Catalysed by hydroxymethylpyrimidine/phosphomethylpyrimidine kinase: thiD.
  Enzyme N6-(dihydrolipoyl)lysine <=> Enzyme N6-(lipoyl)lysine. Enzyme N6-(dihydrolipoyl)lysine + NAD+ <=> Enzyme N6-(lipoyl)lysine + NADH + H+ (R07618, EC 1.8.1.4). Catalysed by dihydrolipoyl dehydrogenase: lpdA (H9L23_06125), lpdA (H9L23_25175).
  L-Methionine => S-Adenosyl-L-methionine. Orthophosphate + Diphosphate + S-Adenosyl-L-methionine <=> ATP + L-Methionine + H2O (R00177, EC 2.5.1.6). Catalysed by S-adenosylmethionine synthetase: H9L23_23350.
  Cob(I)alamin => Cobamide coenzyme. ATP + Cob(I)alamin <=> Triphosphate + Cobamide coenzyme (R01492, EC 2.5.1.17). Catalysed by cob(I)alamin adenosyltransferase: H9L23_08600.
  3-(4-Hydroxyphenyl)pyruvate => Homogentisate. 3-(4-Hydroxyphenyl)pyruvate + Oxygen <=> Homogentisate + CO2 (R02521, EC 1.13.11.27). Catalysed by 4-hydroxyphenylpyruvate dioxygenase: hppD (H9L23_04060).
  L-Cysteine => [Enzyme]-S-sulfanylcysteine. [Enzyme]-cysteine + L-Cysteine <=> [Enzyme]-S-sulfanylcysteine + L-Alanine (R07460, EC 2.8.1.7). Catalysed by cysteine desulfurase: H9L23_13040, H9L23_14390.
  7,8-Dihydrobiopterin => Tetrahydrobiopterin. Tetrahydrobiopterin + NADP+ <=> 7,8-Dihydrobiopterin + NADPH + H+ (R11765, EC 1.5.1.3). Catalysed by dihydrofolate reductase: H9L23_14300.
  THF-polyglutamate <=> THF-polyglutamate. ATP + THF-polyglutamate(n) + L-Glutamate <=> ADP + Orthophosphate + THF-polyglutamate(n+1) (R04241, EC 6.3.2.17). Catalysed by dihydrofolate synthase / folylpolyglutamate synthase: H9L23_15875.

Modules complete in this genome
  Tetrahydrofolate biosynthesis, GTP => THF (M00126)
  Adenine ribonucleotide biosynthesis, IMP => ADP,ATP (M00049)
  Pyrimidine ribonucleotide biosynthesis, UMP => UDP/UTP,CDP/CTP (M00052)
  NAD biosynthesis, aspartate => quinolinate => NAD (M00115)
  Coenzyme A biosynthesis, pantothenate => CoA (M00120)
  Heme biosynthesis, plants and bacteria, glutamate => heme (M00121)
  Biotin biosynthesis, pimeloyl-ACP/CoA => biotin (M00123)
  Lipoic acid biosynthesis, plants and bacteria, octanoyl-ACP => dihydrolipoyl-E2/H (M00881)
  Menaquinone biosynthesis, futalosine pathway (M00930)
